# Microbial metabolism in diverse environments - Burkholderia thailandensis MSMB121 (part 3 of 3)
KEGG pathway btd01120
Organism: Burkholderia thailandensis MSMB121 (Prokaryotes > Bacteria > Betaproteobacteria > Burkholderia)
Projected from a reference pathway through KEGG orthologs, so not all of it need apply to this organism.

[Further reactions]
* beta-D-Glucose <=> beta-D-Glucose 6-phosphate. ATP + beta-D-Glucose <=> ADP + beta-D-Glucose 6-phosphate (R01600, EC 2.7.1.2). Catalysed by glucokinase: glk (BTI_1008).
* alpha-D-Glucose <=> alpha-D-Glucose 6-phosphate. ATP + alpha-D-Glucose <=> ADP + alpha-D-Glucose 6-phosphate (R01786, EC 2.7.1.2). Catalysed by glucokinase: glk.
* D-Glucose 1-phosphate <=> alpha-D-Glucose 6-phosphate (R00959, EC 5.4.2.2). Catalysed by phosphomannomutase / phosphoglucomutase: BTI_940.
* Butanal <=> Butanoyl-CoA. Butanal + CoA + NAD+ <=> Butanoyl-CoA + NADH + H+ (R01172, EC 1.2.1.10). Catalysed by acetaldehyde dehydrogenase: BTI_5185.
* Butanoyl-CoA <=> Crotonoyl-CoA. Butanoyl-CoA + NAD+ <=> Crotonoyl-CoA + NADH + H+ (R01171, EC 1.3.1.44). Catalysed by enoyl-[acyl-carrier protein] reductase / trans-2-enoyl-CoA reductase (NAD+): BTI_2416.
* myo-Inositol <=> 2,4,6/3,5-Pentahydroxycyclohexanone. myo-Inositol + NAD+ <=> 2,4,6/3,5-Pentahydroxycyclohexanone + NADH + H+ (R01183, EC 1.1.1.18). Catalysed by myo-inositol 2-dehydrogenase / D-chiro-inositol 1-dehydrogenase: BTI_2384, BTI_2385.
* 2,4,6/3,5-Pentahydroxycyclohexanone <=> 3D-3,5/4-Trihydroxycyclohexane-1,2-dione. 2,4,6/3,5-Pentahydroxycyclohexanone <=> 3D-3,5/4-Trihydroxycyclohexane-1,2-dione + H2O (R02782, EC 4.2.1.44). Catalysed by inosose dehydratase: BTI_2392.
* 3D-3,5/4-Trihydroxycyclohexane-1,2-dione <=> 5-Deoxy-D-glucuronate. 3D-3,5/4-Trihydroxycyclohexane-1,2-dione + H2O <=> 5-Deoxy-D-glucuronate (R08603, EC 3.7.1.22). Catalysed by 3D-(3,5/4)-trihydroxycyclohexane-1,2-dione acylhydrolase (decyclizing): BTI_2391.
* 5-Deoxy-D-glucuronate <=> 2-Deoxy-5-keto-D-gluconic acid (R08503, EC 5.3.1.30). Catalysed by 5-deoxy-glucuronate isomerase: BTI_2393.
* 2-Deoxy-5-keto-D-gluconic acid <=> 2-Deoxy-5-keto-D-gluconic acid 6-phosphate. 2-Deoxy-5-keto-D-gluconic acid + ATP <=> 2-Deoxy-5-keto-D-gluconic acid 6-phosphate + ADP (R05661, EC 2.7.1.92). Catalysed by 5-dehydro-2-deoxygluconokinase: BTI_2390.
* Benzoyl phosphate <=> Benzoate. Benzoyl phosphate + H2O <=> Benzoate + Orthophosphate (R01421, EC 3.6.1.7). Catalysed by acylphosphatase: acyP (BTI_4583).
* Pyridoxamine <=> Pyridoxal. Pyridoxamine + H2O + Oxygen <=> Pyridoxal + Ammonia + Hydrogen peroxide (R01710, EC 1.4.3.5). Catalysed by pyridoxamine 5'-phosphate oxidase: pdxH (BTI_2967).
* Pyridoxine <=> Pyridoxal. Pyridoxine + Oxygen <=> Pyridoxal + Hydrogen peroxide (R01711, EC 1.4.3.5). Catalysed by pyridoxamine 5'-phosphate oxidase: pdxH.
* L-Homoserine <=> O-Phospho-L-homoserine. ATP + L-Homoserine <=> ADP + O-Phospho-L-homoserine (R01771, EC 2.7.1.39). Catalysed by homoserine kinase type II: thrB (BTI_5210).
* O-Phospho-L-homoserine <=> L-Threonine. O-Phospho-L-homoserine + H2O <=> L-Threonine + Orthophosphate (R01466, EC 4.2.3.1). Catalysed by threonine synthase: thrC (BTI_1687).
* L-Threonine <=> Glycine. L-Threonine <=> Glycine + Acetaldehyde (R00751, EC 4.1.2.48). Catalysed by threonine aldolase: BTI_2219, ltaE (BTI_4489).
* L-Homoserine <=> L-Aspartate 4-semialdehyde. L-Homoserine + NAD+ <=> L-Aspartate 4-semialdehyde + NADH + H+ (R01773, EC 1.1.1.3). Catalysed by homoserine dehydrogenase: BTI_1686.
* L-Homoserine <=> L-Aspartate 4-semialdehyde. L-Homoserine + NADP+ <=> L-Aspartate 4-semialdehyde + NADPH + H+ (R01775, EC 1.1.1.3). Catalysed by homoserine dehydrogenase: BTI_1686.
* L-Homoserine <=> O-Succinyl-L-homoserine. Succinyl-CoA + L-Homoserine <=> CoA + O-Succinyl-L-homoserine (R01777, EC 2.3.1.46). Catalysed by homoserine O-acetyltransferase/O-succinyltransferase: metX (BTI_3562).
* 2,4-Diketo-3-deoxy-L-fuconate <=> (S)-Lactate. 2,4-Diketo-3-deoxy-L-fuconate + H2O <=> (S)-Lactate + Pyruvate (R10691, EC 3.7.1.26). Catalysed by 2,4-didehydro-3-deoxy-L-rhamnonate hydrolase: BTI_4543, BTI_5611.
* epsilon-Caprolactone <=> 6-Hydroxyhexanoic acid. epsilon-Caprolactone + H2O <=> 6-Hydroxyhexanoic acid (R03751, EC 3.1.1.17). Catalysed by gluconolactonase: BTI_4717.
* N-Succinyl-LL-2,6-diaminoheptanedioate <=> LL-2,6-Diaminoheptanedioate. N-Succinyl-LL-2,6-diaminoheptanedioate + H2O <=> Succinate + LL-2,6-Diaminoheptanedioate (R02734, EC 3.5.1.18). Catalysed by succinyl-diaminopimelate desuccinylase: dapE (BTI_1459).
* LL-2,6-Diaminoheptanedioate <=> meso-2,6-Diaminoheptanedioate (R02735, EC 5.1.1.7). Catalysed by diaminopimelate epimerase: dapF (BTI_3548), dapF (BTI_5836).
* meso-2,6-Diaminoheptanedioate <=> L-Lysine. meso-2,6-Diaminoheptanedioate <=> L-Lysine + CO2 (R00451, EC 4.1.1.20). Catalysed by diaminopimelate decarboxylase: lysA (BTI_389), BTI_4428.
* L-Fuculose 1-phosphate <=> (S)-Lactaldehyde + Glycerone phosphate. L-Fuculose 1-phosphate <=> Glycerone phosphate + (S)-Lactaldehyde (R02262, EC 4.1.2.17). Catalysed by L-fuculose-phosphate aldolase: BTI_2878.
* D-Fructose <=> D-Fructose 1-phosphate. Protein N(pi)-phospho-L-histidine + D-Fructose <=> Protein histidine + D-Fructose 1-phosphate (R03232, EC 2.7.1.202). Catalysed by fructose PTS system EIIBC or EIIC component: fruA (BTI_3950).
* 2-Carboxy-2,5-dihydro-5-oxofuran-2-acetate <=> 3-Carboxy-cis,cis-muconate (R03307, EC 5.5.1.2). Catalysed by 3-carboxy-cis,cis-muconate cycloisomerase: pcaB (BTI_4707).
* 2-Carboxy-2,5-dihydro-5-oxofuran-2-acetate <=> 2-Oxo-2,3-dihydrofuran-5-acetate. 2-Carboxy-2,5-dihydro-5-oxofuran-2-acetate <=> 2-Oxo-2,3-dihydrofuran-5-acetate + CO2 (R03470, EC 4.1.1.44). Catalysed by 4-carboxymuconolactone decarboxylase: BTI_1697, pcaC (BTI_4705), BTI_4779, BTI_5753.
* D-Allose 6-phosphate <=> D-Allulose 6-phosphate (R09030, EC 5.3.1.6). Catalysed by ribose 5-phosphate isomerase B: rpiB.
* Geranoyl-CoA <=> 3-(4-Methylpent-3-en-1-yl)pent-2-enedioyl-CoA. ATP + Geranoyl-CoA + HCO3- <=> ADP + Orthophosphate + 3-(4-Methylpent-3-en-1-yl)pent-2-enedioyl-CoA (R03494, EC 6.4.1.5). Catalysed by geranyl-CoA carboxylase alpha subunit: BTI_4952; geranyl-CoA carboxylase beta subunit: BTI_4955.
* 3-(4-Methylpent-3-en-1-yl)pent-2-enedioyl-CoA <=> 3-Hydroxy-3-(4-methylpent-3-en-1-yl)glutaryl-CoA. 3-Hydroxy-3-(4-methylpent-3-en-1-yl)glutaryl-CoA <=> 3-(4-Methylpent-3-en-1-yl)pent-2-enedioyl-CoA + H2O (R03493, EC 4.2.1.57). Catalysed by isohexenylglutaconyl-CoA hydratase: BTI_4953.
* 3-Hydroxy-3-(4-methylpent-3-en-1-yl)glutaryl-CoA <=> 7-Methyl-3-oxo-6-octenoyl-CoA. 3-Hydroxy-3-(4-methylpent-3-en-1-yl)glutaryl-CoA <=> 7-Methyl-3-oxo-6-octenoyl-CoA + Acetate (R08090, EC 4.1.3.4). Catalysed by hydroxymethylglutaryl-CoA lyase: BTI_3396.
* 7-Methyl-3-oxo-6-octenoyl-CoA <=> 5-Methylhex-4-enoyl-CoA + Acetyl-CoA. 7-Methyl-3-oxo-6-octenoyl-CoA + CoA <=> 5-Methylhex-4-enoyl-CoA + Acetyl-CoA (R08091, EC 2.3.1.16). Catalysed by acetyl-CoA acyltransferase: BTI_1635, BTI_3138.
* (2E)-5-Methylhexa-2,4-dienoyl-CoA <=> 3-Hydroxy-5-methylhex-4-enoyl-CoA. (2E)-5-Methylhexa-2,4-dienoyl-CoA + H2O <=> 3-Hydroxy-5-methylhex-4-enoyl-CoA (R08093, EC 4.2.1.17). Catalysed by enoyl-CoA hydratase: BTI_561; 3-hydroxyacyl-CoA dehydrogenase / enoyl-CoA hydratase / 3-hydroxybutyryl-CoA epimerase: BTI_64.
* 3-Hydroxy-5-methylhex-4-enoyl-CoA <=> 5-Methyl-3-oxo-4-hexenoyl-CoA. 3-Hydroxy-5-methylhex-4-enoyl-CoA + NAD+ <=> 5-Methyl-3-oxo-4-hexenoyl-CoA + NADH + H+ (R08094, EC 1.1.1.35). Catalysed by 3-hydroxyacyl-CoA dehydrogenase / enoyl-CoA hydratase / 3-hydroxybutyryl-CoA epimerase: BTI_64.
* 5-Methyl-3-oxo-4-hexenoyl-CoA <=> 3-Methylcrotonyl-CoA. 5-Methyl-3-oxo-4-hexenoyl-CoA + CoA <=> 3-Methylcrotonyl-CoA + Acetyl-CoA (R08095, EC 2.3.1.16). Catalysed by acetyl-CoA acyltransferase: BTI_1635, BTI_3138.
* (S)-Mandelate <=> (R)-Mandelate (R03791, EC 5.1.2.2). Catalysed by mandelate racemase: mdlA (BTI_3053).
* 4-Hydroxyphenylglyoxylate <=> 4-Hydroxybenzaldehyde. 4-Hydroxyphenylglyoxylate <=> 4-Hydroxybenzaldehyde + CO2 (R02672, EC 4.1.1.7). Catalysed by benzoylformate decarboxylase: mdlC (BTI_2979).
* (S)-4-Hydroxymandelate <=> (R)-4-Hydroxymandelate (R04161, EC 5.1.2.2). Catalysed by mandelate racemase: mdlA.
* 2-Aminoethylphosphonate <=> Phosphonoacetaldehyde. 2-Aminoethylphosphonate + Pyruvate <=> Phosphonoacetaldehyde + L-Alanine (R04152, EC 2.6.1.37). Catalysed by 2-aminoethylphosphonate-pyruvate transaminase: phnW (BTI_4387), BTI_5336.
* O-Phospho-L-serine <=> 3-Phosphonooxypyruvate. O-Phospho-L-serine + 2-Oxoglutarate <=> 3-Phosphonooxypyruvate + L-Glutamate (R04173, EC 2.6.1.52). Catalysed by phosphoserine aminotransferase: serC (BTI_1106).
* 2,3,4,5-Tetrahydrodipicolinate <=> (2S,4S)-4-Hydroxy-2,3,4,5-tetrahydrodipicolinate. 2,3,4,5-Tetrahydrodipicolinate + NAD+ + H2O <=> (2S,4S)-4-Hydroxy-2,3,4,5-tetrahydrodipicolinate + NADH + H+ (R04198, EC 1.17.1.8). Catalysed by 4-hydroxy-tetrahydrodipicolinate reductase: dapB (BTI_667).
* 2,3,4,5-Tetrahydrodipicolinate <=> (2S,4S)-4-Hydroxy-2,3,4,5-tetrahydrodipicolinate. 2,3,4,5-Tetrahydrodipicolinate + NADP+ + H2O <=> (2S,4S)-4-Hydroxy-2,3,4,5-tetrahydrodipicolinate + NADPH + H+ (R04199, EC 1.17.1.8). Catalysed by 4-hydroxy-tetrahydrodipicolinate reductase: dapB.
* 3-Chloro-cis,cis-muconate <=> Protoanemonin. 3-Chloro-cis,cis-muconate <=> Protoanemonin + Hydrochloric acid + CO2 (R05390, EC 5.5.1.1). Catalysed by muconate cycloisomerase: catB.
* Protoanemonin <=> cis-Acetylacrylate. Protoanemonin + H2O <=> cis-Acetylacrylate (R05510, EC 3.1.1.45). Catalysed by carboxymethylenebutenolidase: BTI_5218.
* 2,3,4,5-Tetrahydrodipicolinate <=> N-Succinyl-2-L-amino-6-oxoheptanedioate. Succinyl-CoA + 2,3,4,5-Tetrahydrodipicolinate + H2O <=> CoA + N-Succinyl-2-L-amino-6-oxoheptanedioate (R04365, EC 2.3.1.117). Catalysed by 2,3,4,5-tetrahydropyridine-2,6-dicarboxylate N-succinyltransferase: dapD (BTI_1461).
* N-Succinyl-LL-2,6-diaminoheptanedioate <=> N-Succinyl-2-L-amino-6-oxoheptanedioate. N-Succinyl-LL-2,6-diaminoheptanedioate + 2-Oxoglutarate <=> N-Succinyl-2-L-amino-6-oxoheptanedioate + L-Glutamate (R04475, EC 2.6.1.17). Catalysed by acetylornithine/N-succinyldiaminopimelate aminotransferase: argD (BTI_2889); N-succinyldiaminopimelate aminotransferase: dapC (BTI_1462).
* cis-4-Carboxymethylenebut-2-en-4-olide <=> 2-Maleylacetate. cis-4-Carboxymethylenebut-2-en-4-olide + H2O <=> 2-Maleylacetate (R03893, EC 3.1.1.45). Catalysed by carboxymethylenebutenolidase: BTI_5218.
* Chloroacetaldehyde <=> Chloroacetic acid. Chloroacetaldehyde + NAD+ + H2O <=> Chloroacetic acid + NADH + H+ (R05286, EC 1.2.1.3). Catalysed by aldehyde dehydrogenase (NAD+): BTI_1765, BTI_2813.
* Chloroacetic acid <=> Glycolate. Chloroacetic acid + H2O <=> Glycolate + Hydrochloric acid (R05287, EC 3.8.1.2, 3.8.1.3). Catalysed by 2-haloacid dehalogenase: dehII (BTI_1440), dehII (BTI_5120); haloacetate dehalogenase: BTI_3401.
* 4-Methylmuconolactone <=> 3-Methyl-cis,cis-hexadienedioate (R05300, EC 5.5.1.1). Catalysed by muconate cycloisomerase: catB.
* trans-3-Chloro-2-propene-1-ol <=> trans-3-Chloroallyl aldehyde. trans-3-Chloro-2-propene-1-ol + NAD+ <=> trans-3-Chloroallyl aldehyde + NADH + H+ (R05233, EC 1.1.1.1). Catalysed by S-(hydroxymethyl)glutathione dehydrogenase / alcohol dehydrogenase: BTI_3001; alcohol dehydrogenase, propanol-preferring: BTI_5049, BTI_5072.
* trans-3-Chloroallyl aldehyde <=> trans-3-Chloroacrylic acid. trans-3-Chloroallyl aldehyde + H2O <=> trans-3-Chloroacrylic acid + 2 H+ (R05237, EC 1.2.1.3). Catalysed by aldehyde dehydrogenase (NAD+): BTI_1765, BTI_2813.
* cis-3-Chloro-2-propene-1-ol <=> cis-3-Chloroallyl aldehyde. cis-3-Chloro-2-propene-1-ol + NAD+ <=> cis-3-Chloroallyl aldehyde + NADH + H+ (R05234, EC 1.1.1.1). Catalysed by S-(hydroxymethyl)glutathione dehydrogenase / alcohol dehydrogenase: BTI_3001; alcohol dehydrogenase, propanol-preferring: BTI_5049, BTI_5072.
* cis-3-Chloroallyl aldehyde <=> cis-3-Chloroacrylic acid. cis-3-Chloroallyl aldehyde + H2O <=> cis-3-Chloroacrylic acid + 2 H+ (R05238, EC 1.2.1.3). Catalysed by aldehyde dehydrogenase (NAD+): BTI_1765, BTI_2813.
* Phenylacetaldehyde <=> Phenylacetic acid. Phenylacetaldehyde + NAD+ + H2O <=> Phenylacetic acid + NADH + H+ (R02536, EC 1.2.1.39). Catalysed by phenylacetaldehyde dehydrogenase: feaB (BTI_5687), BTI_76.
* Benzoylacetyl-CoA <=> Benzoyl-CoA. Benzoylacetyl-CoA + CoA <=> Benzoyl-CoA + Acetyl-CoA (R05506, EC 2.3.1.16). Catalysed by acetyl-CoA acyltransferase: BTI_1635, BTI_3138.
* 3-(3-Hydroxyphenyl)propanoic acid <=> 3-(2,3-Dihydroxyphenyl)propanoate. 3-(3-Hydroxyphenyl)propanoic acid + Oxygen + NADH + H+ <=> 3-(2,3-Dihydroxyphenyl)propanoate + H2O + NAD+ (R06786, EC 1.14.13.127). Catalysed by 3-(3-hydroxy-phenyl)propionate hydroxylase: BTI_862.
* Phenylpropanoate <=> cis-3-(Carboxy-ethyl)-3,5-cyclo-hexadiene-1,2-diol. Phenylpropanoate + Oxygen + NADH + H+ <=> cis-3-(Carboxy-ethyl)-3,5-cyclo-hexadiene-1,2-diol + NAD+ (R06782, EC 1.14.12.19). Catalysed by 3-phenylpropionate/trans-cinnamate dioxygenase ferredoxin reductase component: BTI_5725; 3-phenylpropionate/trans-cinnamate dioxygenase ferredoxin component: BTI_5713.
* 4-Chlorocatechol <=> 3-Chloro-cis,cis-muconate. 4-Chlorocatechol + Oxygen <=> 3-Chloro-cis,cis-muconate (R04258, EC 1.13.11.1). Catalysed by catechol 1,2-dioxygenase: catA.
* cis-2-Chloro-4-carboxymethylenebut-2-en-1,4-olide <=> 2-Chloromaleylacetate. cis-2-Chloro-4-carboxymethylenebut-2-en-1,4-olide + H2O <=> 2-Chloromaleylacetate (R05511, EC 3.1.1.45). Catalysed by carboxymethylenebutenolidase: BTI_5218.
* trans-4-Carboxymethylenebut-2-en-4-olide <=> 2-Maleylacetate. trans-4-Carboxymethylenebut-2-en-4-olide + H2O <=> 2-Maleylacetate (R06838, EC 3.1.1.45). Catalysed by carboxymethylenebutenolidase: BTI_5218.
* Biuret <=> Urea-1-carboxylate. Biuret + H2O <=> Urea-1-carboxylate + Ammonia (R05563, EC 3.5.1.84). Catalysed by biuret amidohydrolase: BTI_5081.
* Ferulate <=> Feruloyl-CoA. Ferulate + CoA + ATP <=> Feruloyl-CoA + Products of ATP breakdown (R05744, EC 6.2.1.34). Catalysed by trans-feruloyl-CoA synthase: BTI_174.
* N-Cyclohexylformamide <=> Cyclohexyl isocyanide. N-Cyclohexylformamide <=> Cyclohexyl isocyanide + H2O (R05771, EC 4.2.1.103). Catalysed by cyclohexyl-isocyanide hydratase: BTI_5131.
* 2,5-Dichloro-carboxymethylenebut-2-en-4-olide <=> 2,5-Dichloro-4-oxohex-2-enedioate. 2,5-Dichloro-carboxymethylenebut-2-en-4-olide + H2O <=> 2,5-Dichloro-4-oxohex-2-enedioate (R06835, EC 3.1.1.45). Catalysed by carboxymethylenebutenolidase: BTI_5218.
* 4-Hydroxyphenacyl alcohol <=> 4-Hydroxybenzoate. 4-Hydroxyphenacyl alcohol + Oxygen <=> 4-Hydroxybenzoate + Formate (R01305, EC 1.13.11.41). Catalysed by 2,4'-dihydroxyacetophenone dioxygenase: BTI_5561.
* 1-Hydroxymethylnaphthalene <=> 1-Naphthaldehyde. 1-Hydroxymethylnaphthalene + NAD+ <=> 1-Naphthaldehyde + NADH + H+ (R06917, EC 1.1.1.1). Catalysed by S-(hydroxymethyl)glutathione dehydrogenase / alcohol dehydrogenase: BTI_3001; alcohol dehydrogenase, propanol-preferring: BTI_5049, BTI_5072.
* (2-Naphthyl)methanol <=> 2-Naphthaldehyde. (2-Naphthyl)methanol + NAD+ <=> 2-Naphthaldehyde + NADH + H+ (R06927, EC 1.1.1.1). Catalysed by S-(hydroxymethyl)glutathione dehydrogenase / alcohol dehydrogenase: BTI_3001; alcohol dehydrogenase, propanol-preferring: BTI_5049, BTI_5072.
* 2-Phenylacetamide <=> Phenylacetic acid. 2-Phenylacetamide + H2O <=> Phenylacetic acid + Ammonia (R02540, EC 3.5.1.4). Catalysed by amidase: BTI_2665, BTI_268, BTI_4132, BTI_5730, BTI_5736.
* alpha-Oxo-benzeneacetic acid <=> Benzaldehyde. alpha-Oxo-benzeneacetic acid <=> Benzaldehyde + CO2 (R01764, EC 4.1.1.7). Catalysed by benzoylformate decarboxylase: mdlC.
* Thiobenzamide <=> Thiobenzamide S-oxide. Thiobenzamide + Oxygen + NADPH + H+ <=> Thiobenzamide S-oxide + NADP+ + H2O (R07836, EC 1.14.13.-). Catalysed by monooxygenase: ethA (BTI_5024).
* Thiobenzamide S-oxide <=> Thiobenzamide S,S-dioxide. Thiobenzamide S-oxide + NADPH + H+ + Oxygen <=> Thiobenzamide S,S-dioxide + NADP+ + H2O (R07837, EC 1.14.13.-). Catalysed by monooxygenase: ethA.
* Benzamide <=> Benzoate. Benzamide + H2O <=> Benzoate + Ammonia (R05590, EC 3.5.1.4). Catalysed by amidase: BTI_2665, BTI_268, BTI_4132, BTI_5730, BTI_5736.
* Links (R)-(+)-Citronellal and Citronellate. (R)-(+)-Citronellal + NAD+ + H2O <=> Citronellate + NADH + H+ (R08087, EC 1.2.1.-). Catalysed by citronellol/citronellal dehydrogenase: pecR (BTI_4956).
* Citronellyl-CoA <=> Geranoyl-CoA. Citronellyl-CoA + Acceptor <=> Geranoyl-CoA + Reduced acceptor (R08089, EC 1.3.99.-). Catalysed by citronellyl-CoA dehydrogenase: BTI_4954.
* Links (S)-(-)-Citronellal and Citronellate. (S)-(-)-Citronellal + NAD+ + H2O <=> Citronellate + NADH + H+ (R08096, EC 1.2.1.-). Catalysed by citronellol/citronellal dehydrogenase: pecR.
* 2-Fluorobenzoate <=> 2-Fluorocyclohexadiene-cis,cis-1,2-diol-1-carboxylate. 2-Fluorobenzoate + NADH + H+ + Oxygen <=> 2-Fluorocyclohexadiene-cis,cis-1,2-diol-1-carboxylate + NAD+ (R08100, EC 1.14.12.10). Catalysed by benzoate/toluate 1,2-dioxygenase subunit alpha: benA; benzoate/toluate 1,2-dioxygenase subunit beta: benB; benzoate/toluate 1,2-dioxygenase reductase component: benC.
* 2-Fluorobenzoate <=> 6-Fluorocyclohexadiene-cis,cis-1,2-diol-1-carboxylate. 2-Fluorobenzoate + NADH + H+ + Oxygen <=> 6-Fluorocyclohexadiene-cis,cis-1,2-diol-1-carboxylate + NAD+ (R08101, EC 1.14.12.10). Catalysed by benzoate/toluate 1,2-dioxygenase subunit alpha: benA; benzoate/toluate 1,2-dioxygenase subunit beta: benB; benzoate/toluate 1,2-dioxygenase reductase component: benC.
* 3-Fluorocatechol <=> 2-Fluoro-cis,cis-muconate. 3-Fluorocatechol + Oxygen <=> 2-Fluoro-cis,cis-muconate (R08114, EC 1.13.11.1). Catalysed by catechol 1,2-dioxygenase: catA.
* 5-Fluoromuconolactone <=> 2-Maleylacetate. 5-Fluoromuconolactone + H2O <=> 2-Maleylacetate + Hydrofluoric acid (R08120, EC 3.1.1.45). Catalysed by carboxymethylenebutenolidase: BTI_5218.
* 4-Fluorocatechol <=> 3-Fluoro-cis,cis-muconate. 4-Fluorocatechol + Oxygen <=> 3-Fluoro-cis,cis-muconate (R08115, EC 1.13.11.1). Catalysed by catechol 1,2-dioxygenase: catA.
* 3-Fluoro-cis,cis-muconate <=> 4-Fluoromuconolactone (R08116, EC 5.5.1.1). Catalysed by muconate cycloisomerase: catB.
* 4-Fluoromuconolactone <=> 2-Maleylacetate. 4-Fluoromuconolactone + H2O <=> 2-Maleylacetate + Hydrofluoric acid (R08121, EC 3.1.1.45). Catalysed by carboxymethylenebutenolidase: BTI_5218.
* 3-Fluorobenzoate <=> 3-Fluorocyclohexadiene-cis,cis-1,2-diol-1-carboxylate. 3-Fluorobenzoate + NADH + Oxygen + H+ <=> 3-Fluorocyclohexadiene-cis,cis-1,2-diol-1-carboxylate + NAD+ (R08108, EC 1.14.12.10). Catalysed by benzoate/toluate 1,2-dioxygenase subunit alpha: benA; benzoate/toluate 1,2-dioxygenase subunit beta: benB; benzoate/toluate 1,2-dioxygenase reductase component: benC.
* 3-Fluorocyclohexadiene-cis,cis-1,2-diol-1-carboxylate <=> 3-Fluorocatechol. 3-Fluorocyclohexadiene-cis,cis-1,2-diol-1-carboxylate + NAD+ <=> 3-Fluorocatechol + NADH + CO2 + H+ (R08111, EC 1.3.1.25). Catalysed by dihydroxycyclohexadiene carboxylate dehydrogenase: BTI_5084.
* 3-Fluorobenzoate <=> 5-Fluorocyclohexadiene-cis,cis-1,2-diol-1-carboxylate. 3-Fluorobenzoate + NADH + H+ + Oxygen <=> 5-Fluorocyclohexadiene-cis,cis-1,2-diol-1-carboxylate + NAD+ (R08109, EC 1.14.12.10). Catalysed by benzoate/toluate 1,2-dioxygenase subunit alpha: benA; benzoate/toluate 1,2-dioxygenase subunit beta: benB; benzoate/toluate 1,2-dioxygenase reductase component: benC.
* 5-Fluorocyclohexadiene-cis,cis-1,2-diol-1-carboxylate <=> 4-Fluorocatechol. 5-Fluorocyclohexadiene-cis,cis-1,2-diol-1-carboxylate + NAD+ <=> 4-Fluorocatechol + NADH + CO2 + H+ (R08112, EC 1.3.1.25). Catalysed by dihydroxycyclohexadiene carboxylate dehydrogenase: BTI_5084.
* 4-Fluorobenzoate <=> 4-Fluorocyclohexadiene-cis,cis-1,2-diol-1-carboxylate. 4-Fluorobenzoate + NADH + H+ + Oxygen <=> 4-Fluorocyclohexadiene-cis,cis-1,2-diol-1-carboxylate + NAD+ (R08110, EC 1.14.12.10). Catalysed by benzoate/toluate 1,2-dioxygenase subunit alpha: benA; benzoate/toluate 1,2-dioxygenase subunit beta: benB; benzoate/toluate 1,2-dioxygenase reductase component: benC.
* 4-Fluorocyclohexadiene-cis,cis-1,2-diol-1-carboxylate <=> 4-Fluorocatechol. 4-Fluorocyclohexadiene-cis,cis-1,2-diol-1-carboxylate + NAD+ <=> 4-Fluorocatechol + NADH + CO2 + H+ (R08113, EC 1.3.1.25). Catalysed by dihydroxycyclohexadiene carboxylate dehydrogenase: BTI_5084.
* L-Fucono-1,5-lactone <=> L-Fuconate. L-Fucono-1,5-lactone + H2O <=> L-Fuconate (R10689, EC 3.1.1.120). Catalysed by L-fucono-1,5-lactonase: BTI_5609.
* 2-Dehydro-3-deoxy-L-fuconate <=> 2,4-Diketo-3-deoxy-L-fuconate. 2-Dehydro-3-deoxy-L-fuconate + NAD+ <=> 2,4-Diketo-3-deoxy-L-fuconate + NADH + H+ (R10690, EC 1.1.1.434). Catalysed by 2-dehydro-3-deoxy-L-fuconate 4-dehydrogenase: BTI_5610.
* Tetrachlorocatechol <=> Tetrachloro-cis,cis-muconate. Tetrachlorocatechol + Oxygen <=> Tetrachloro-cis,cis-muconate (R09134, EC 1.13.11.1). Catalysed by catechol 1,2-dioxygenase: catA.
* 2,3,5-Trichlorodienelactone <=> 2,3,5-Trichloromaleylacetate. 2,3,5-Trichlorodienelactone + H2O <=> 2,3,5-Trichloromaleylacetate (R09136, EC 3.1.1.45). Catalysed by carboxymethylenebutenolidase: BTI_5218.
* 3-Chloro-2-methyldienelactone <=> 3-Chloro-2-methylmaleylacetate. 3-Chloro-2-methyldienelactone + H2O <=> 3-Chloro-2-methylmaleylacetate (R09220, EC 3.1.1.45). Catalysed by carboxymethylenebutenolidase: BTI_5218.
* 2-Chloro-5-methyl-cis-dienelactone <=> 2-Chloro-5-methylmaleylacetate. 2-Chloro-5-methyl-cis-dienelactone + H2O <=> 2-Chloro-5-methylmaleylacetate (R09222, EC 3.1.1.45). Catalysed by carboxymethylenebutenolidase: BTI_5218.
* 1D-chiro-Inositol <=> 1-Keto-D-chiro-inositol. 1D-chiro-Inositol + NAD+ <=> 1-Keto-D-chiro-inositol + NADH + H+ (R09951, EC 1.1.1.369). Catalysed by myo-inositol 2-dehydrogenase / D-chiro-inositol 1-dehydrogenase: BTI_2384, BTI_2385.
* Links beta-Citronellol and (R)-(+)-Citronellal. beta-Citronellol + NAD+ <=> (R)-(+)-Citronellal + NADH + H+ (R10125, EC 1.1.1.-). Catalysed by citronellol/citronellal dehydrogenase: pecR.
* Links (-)-Citronellol and (S)-(-)-Citronellal. (-)-Citronellol + NAD+ <=> (S)-(-)-Citronellal + NADH + H+ (R10126, EC 1.1.1.-). Catalysed by citronellol/citronellal dehydrogenase: pecR.
* Methanesulfonic acid <=> Sulfite. Methanesulfonic acid + Reduced FMN + Oxygen <=> FMN + Sulfite + H2O + Formaldehyde (R10206, EC 1.14.14.34, 1.14.14.5). Catalysed by FMN reductase: BTI_3921; alkanesulfonate monooxygenase: ssuD (BTI_2137), BTI_5521.
* beta-L-Fucopyranose <=> L-Fucono-1,5-lactone. beta-L-Fucopyranose + NADP+ <=> L-Fucono-1,5-lactone + NADPH + H+ (R13105, EC 1.1.1.435). Catalysed by L-fucose dehydrogenase: BTI_5612.
* 3,24-Dioxocholest-4-en-26-oyl-CoA <=> 3-Oxochol-4-en-24-oyl-CoA. 3,24-Dioxocholest-4-en-26-oyl-CoA + CoA <=> 3-Oxochol-4-en-24-oyl-CoA + Propanoyl-CoA (R13467, EC 2.3.1.16). Catalysed by acetyl-CoA acyltransferase: BTI_1635, BTI_3138.
* 3,22-Dioxochol-4-en-24-oyl-CoA <=> 3-Oxopregnene-20-carboxyl-CoA. 3,22-Dioxochol-4-en-24-oyl-CoA + CoA <=> 3-Oxopregnene-20-carboxyl-CoA + Acetyl-CoA (R13471, EC 2.3.1.16). Catalysed by acetyl-CoA acyltransferase: BTI_1635, BTI_3138.
* 3-[(3aS,4S,5R,7aS)-5-Hydroxy-7a-methyl-1-oxooctahydro-1H-inden-4-yl]-3-oxopropanoyl-CoA <=> (3aS,4S,5R,7aS)-5-Hydroxy-7a-methyl-1-oxooctahydro-1H-indene-4-carboxyl-CoA + Acetyl-CoA. 3-[(3aS,4S,5R,7aS)-5-Hydroxy-7a-methyl-1-oxooctahydro-1H-inden-4-yl]-3-oxopropanoyl-CoA + CoA <=> (3aS,4S,5R,7aS)-5-Hydroxy-7a-methyl-1-oxooctahydro-1H-indene-4-carboxyl-CoA + Acetyl-CoA (R13479, EC 2.3.1.16). Catalysed by acetyl-CoA acyltransferase: BTI_1635, BTI_3138.
* 9-Carboxy-6-methyl-3,7-dioxononanoyl-CoA <=> 7-Carboxy-4-methyl-5-oxoheptanoyl-CoA. 9-Carboxy-6-methyl-3,7-dioxononanoyl-CoA + CoA <=> 7-Carboxy-4-methyl-5-oxoheptanoyl-CoA + Acetyl-CoA (R13483, EC 2.3.1.16). Catalysed by acetyl-CoA acyltransferase: BTI_1635, BTI_3138.

[Other genes on the map]
* BTI_63: coA-transferase III family protein [K01796; EC 5.1.99.4]
* fdx (BTI_1351): ferredoxin, 2Fe-2S type, ISC system [K04755]
* sfnG (BTI_5439): dimethyl sulfone monooxygenase SfnG [K17228; EC 1.14.14.35]
* BTI_5187: cupin domain protein [K26933; EC 4.2.99.25]
* BTI_5613: hypothetical protein [K29028; EC 5.1.3.29]

[Modules complete in this genome]
* Pentose phosphate pathway (Pentose phosphate cycle) (M00004)
* Pentose phosphate pathway, oxidative phase, glucose-6P => ribulose-5P (M00006)
* Pentose phosphate pathway, non-oxidative phase, fructose-6P => ribose-5P (M00007)
* Entner-Doudoroff pathway, glucose-6P => glyceraldehyde-3P + pyruvate (M00008)
* Assimilatory sulfate reduction, sulfate => H2S (M00176)
* Assimilatory nitrate reduction, nitrate => ammonia (M00531)
* Dissimilatory nitrate reduction, nitrate => ammonia (M00530)
* Benzoate degradation, benzoate => catechol / methylbenzoate => methylcatechol (M00551)
* Anthranilate degradation, anthranilate => catechol (M00637)
* Catechol ortho-cleavage, catechol => 3-oxoadipate (M00568)
* Phosphate acetyltransferase-acetate kinase pathway, acetyl-CoA => acetate (M00579)
* CAM (Crassulacean acid metabolism), dark (M00168)
* Methylcitrate cycle (M00982)
